One subsystem of Generated from BioCyc Pathway/Genome Database (bernardnguyen/RetSynth), a genome-scale metabolic model of an organism or community that the file does not name: 3 reactions.

1. RXN-8735, EC 1.14.13.-
   H+ + (-)-deoxypodophyllotoxin + NADPH + oxygen -> beta-peltatin + NADP+ + H2O  (CCO-CYTOSOL)

2. RXN-8736, EC 2.1.1.-
   beta-peltatin + S-adenosyl-L-methionine -> H+ + beta-peltatin-A methyl ether + S-adenosyl-L-homocysteine  (CCO-CYTOSOL)

3. RXN-8738, EC 1.-.-.-
   beta-peltatin-A methyl ether + oxygen + a reduced electron acceptor -> 6-methoxypodophyllotoxin + H2O + an oxidized electron acceptor  (CCO-CYTOSOL)

Subsystem: 6-methoxypodophyllotoxin biosynthesis